Selenocompound metabolism in Gordonibacter pamelaeae
Subsystem of 471189.9 (emmamglass/ProbioticsAndWomensHealth), a genome-scale metabolic model of Gordonibacter pamelaeae. It holds 6 reactions and 20 genes.
The model file names no subsystems; reactions are grouped by the subsystem or pathway that their identifiers have in BiGG, VMH, KEGG or MetaCyc, so a group may be only a fragment of its pathway.
The model names genes by KEGG entries, such as brc:BCCGELA001_32535. These are probably homologs, not this organism's own genes.

reaction | equation | compartment | EC | gene rule | PMID
rxn23129_c: ATP:selenate adenylyltransferase | Selenate + ATP <-> PPi + Adenylylselenate | cytosol | 2.7.7.4 | brc:BCCGELA001_32535 or ssam:E3D00_04020 or actp:B6G06_02445 or taz:TREAZ_1731 or pmob:HG718_01310 or ocm:CBP12_04055 or aol:S58_11700 | -
rxn32752_c: Hydrogen selenide:NADP+ oxidoreductase | Selenite + 3 NADPH + 4 H+ <-> Selenide + 3 H2O + 3 NADP | cytosol | 1.8.1.-, 1.8.1.9 | cpau:EHF44_24830 or aba:Acid345_0476 or gpa:GPA_23980 or gpa:GPA_02440 or myn:MyAD_13165 or pra:PALO_10745 | -
rxn27531_c: Selenide,Water Dikinase | H2O + ATP + Selenide <-> Phosphate + AMP + H+ + Selenophosphate | cytosol | 2.7.9.3 | ele:Elen_1684 | -
rxn35492_c: Selenocysteine synthase | Selenophosphate + L-Seryl-tRNA(Sec) <-> L-Selenocysteinyl-tRNA(Sec) + Phosphate + 2 H+ | cytosol | 2.9.1.1 | ele:Elen_1692 | -
rxn16213_c: methaneselenol:NADP+ oxidoreductase | Methylselenic acid + 2 NADPH + 3 H+ <-> Methaneselenol + 2 H2O + 2 NADP | cytosol | 1.8.1.9 | cpau:EHF44_24830 or aba:Acid345_0476 or gpa:GPA_23980 or gpa:GPA_02440 or myn:MyAD_13165 or pra:PALO_10745 | -
rxn16206_c: 5-methyltetrahydropteroyltri-L-glutamate:L-selenohomocysteine Se-methyltransferase | 5-Methyltetrahydropteroyltri-L-glutamate + Selenohomocysteine <-> Tetrahydropteroyltri-L-glutamate + Selenomethionine | cytosol | 2.1.1.13, 2.1.1.14 | aeq:AEQU_0205 or daa:AKL17_2636 or ele:Elen_2573 or dth:DICTH_0565 or eel:EUBELI_01383 | -